One subsystem of Path2Models BMID000000141937, a genome-scale metabolic model of Campylobacter curvus (strain 525.92): 5 reactions and 4 genes.
The model assigns no subsystems; reactions are grouped by the KEGG pathway of their KEGG reaction, so a group may be only a fragment of its pathway. Arrows are two-way because the pipeline did not curate directions.

- H(+) + dTDP-4-dehydro-6-deoxy-L-mannose(2-) + NADPH <=> NADP(+) + dTDP-6-deoxy-beta-L-mannose in the intracellular. dTDP-6-deoxy-L-talose:NADP+ 4-oxidoreductase (EC 1.1.1.133, 1.1.1.134), no gene assigned.
- dTDP-4-dehydro-6-deoxy-L-mannose(2-) <=> dTDP-4-dehydro-6-deoxy-alpha-D-glucose in the intracellular. dTDP-4-dehydro-6-deoxy-D-glucose 3,5-epimerase (EC 5.1.3.13), no gene assigned.
- H2O + dTDP-4-dehydro-6-deoxy-alpha-D-glucose <=> dTDP-alpha-D-glucose in the intracellular. dTDPglucose 4,6-hydro-lyase (EC 4.2.1.46), encoded by CCV52592_0304 or MetaCyc_GJ9P_1277_MONOMER.
- H(+) + diphosphate(3-) + dTDP-alpha-D-glucose <=> H(+) + dTTP(3-) + alpha-D-glucose 1-phosphate(2-) in the intracellular. dTTP:alpha-D-glucose-1-phosphate thymidylyltransferase (EC 2.7.7.24, 2.7.7.33), encoded by CCV52592_0305 or MetaCyc_GJ9P_1278_MONOMER.
- H(+) + H2O + dTDP-3,4-dioxo-2,6-dideoxy-D-glucose <=> H(+) + dTDP-4-dehydro-6-deoxy-alpha-D-glucose in the intracellular. 4,6-Dideoxy-4-oxo-dTDP-D-glucose 2,3-hydro-lyase (dTDP-3,4-dioxo-2,6-dideoxy-D-glucose-forming) (EC 4.2.1.-), no gene assigned.

Genes: CCV52592_0304, MetaCyc_GJ9P_1277_MONOMER, CCV52592_0305, MetaCyc_GJ9P_1278_MONOMER

Subsystem: Polyketide sugar unit biosynthesis